# Cardiolipin Biosynthesis CL(i-13:0/a-25:0/i-19:0/a-17:0) (SMP0056797, PW057717)

Organism: Homo sapiens
Category: Metabolite Pathway / Disease

## Summary
Cardiolipin (CL) is an important component of the inner mitochondrial membrane where it constitutes about 20% of the total lipid composition. It is essential for the optimal function of numerous enzymes that are involved in mitochondrial energy metabolism. (Wikipedia) Cardiolipin biosynthesis occurs mainly in the mitochondria, but there also exists an alternative synthesis route for CDP-diacylglycerol that takes place in the endoplasmic reticulum. This second route may supplement this pathway. All membrane-localized enzymes are coloured dark green in the image. First, dihydroxyacetone phosphate (or glycerone phosphate) from glycolysis is used by the cytosolic enzyme glycerol-3-phosphate dehydrogenase [NAD(+)] to synthesize sn-glycerol 3-phosphate. Second, the mitochondrial outer membrane enzyme glycerol-3-phosphate acyltransferase esterifies an acyl-group to the sn-1 position of sn-glycerol 3-phosphate to form 1-acyl-sn-glycerol 3-phosphate (lysophosphatidic acid or LPA). Third, the enzyme 1-acyl-sn-glycerol-3-phosphate acyltransferase converts LPA into phosphatidic acid (PA or 1,2-diacyl-sn-glycerol 3-phosphate) by esterifying an acyl-group to the sn-2 position of the glycerol backbone. PA is then transferred to the inner mitochondrial membrane to continue cardiolipin synthesis. Fourth, magnesium-dependent phosphatidate cytidylyltransferase catalyzes the conversion of PA into CDP-diacylglycerol. Fifth, CDP-diacylglycerol--glycerol-3-phosphate 3-phosphatidyltransferase synthesizes phosphatidylglycerophosphate (PGP). Sixth, phosphatidylglycerophosphatase and protein-tyrosine phosphatase dephosphorylates PGP to form phosphatidylglycerol (PG). Last, cardiolipin synthase catalyzes the synthesis of cardiolipin by transferring a phosphatidyl group from a second CDP-diacylglycerol to PG. It requires a divalent metal cation cofactor. Newly synthesized cardiolipins undergo remodeling, a process carried out by the enzyme tafazzin. A mutated tafazzin gene disrupts this post-synthetic remodeling and causes Barth syndrome (BTHS), an X-linked human disease (PMID: 16973164). BTHS patients seem to lack acyl specificity and consequently, many potential cardiolipin species can exist (PMID: 16226238).

## Reactions and transport
1. NADH + Dihydroxyacetone phosphate + Hydrogen Ion => NAD + Glycerol 3-phosphate; enzyme: Glycerol-3-phosphate dehydrogenase [NAD(+)], cytoplasmic (GPD1)
2. Isotridecanoyl-CoA + Glycerol 3-phosphate => Coenzyme A + LPA(i-13:0/0:0); enzyme: Glycerol-3-phosphate acyltransferase 1, mitochondrial (GPAM)
3. LPA(i-13:0/0:0) + Anteisopentacosanoyl-CoA => Coenzyme A + PA(i-13:0/a-25:0); enzyme: 1-acyl-sn-glycerol-3-phosphate acyltransferase epsilon (AGPAT5)
4. Cytidine triphosphate + PA(i-13:0/a-25:0) => CDP-DG(i-13:0/a-25:0) + Pyrophosphate; enzyme: Phosphatidate cytidylyltransferase 2 (CDS2); EC 2.7.7.41
5. CDP-DG(i-13:0/a-25:0) + Glycerol 3-phosphate => Cytidine monophosphate + PGP(i-13:0/a-25:0); enzyme: CDP-diacylglycerol--glycerol-3-phosphate 3-phosphatidyltransferase, mitochondrial (PGS1); EC 2.7.8.5
6. Water + PGP(i-13:0/a-25:0) => PG(i-13:0/a-25:0) + Phosphate; enzyme: Phosphatidylglycerophosphatase and protein-tyrosine phosphatase 1 (PTPMT1)
7. CDP-DG(i-19:0/a-17:0) + PG(i-13:0/a-25:0) => CL(i-13:0/a-25:0/i-19:0/a-17:0) + Cytidine monophosphate; enzyme: Cardiolipin synthase (CRLS1)

## Linked pathways
Glycolysis via Dihydroxyacetone phosphate

## Proteins
Phosphatidate cytidylyltransferase 2 (CDS2, O95674); Cardiolipin synthase (CRLS1, Q9UJA2); CDP-diacylglycerol--glycerol-3-phosphate 3-phosphatidyltransferase, mitochondrial (PGS1, Q32NB8); Glycerol-3-phosphate acyltransferase 1, mitochondrial (GPAM, Q9HCL2); Glycerol-3-phosphate dehydrogenase [NAD(+)], cytoplasmic (GPD1, P21695); Phosphatidylglycerophosphatase and protein-tyrosine phosphatase 1 (PTPMT1, Q8WUK0); 1-acyl-sn-glycerol-3-phosphate acyltransferase epsilon (AGPAT5, Q9NUQ2)

## Metabolites
Anteisopentacosanoyl-CoA; CDP-DG(i-13:0/a-25:0); CDP-DG(i-19:0/a-17:0); CL(i-13:0/a-25:0/i-19:0/a-17:0); Coenzyme A; Cytidine monophosphate; Cytidine triphosphate; Dihydroxyacetone phosphate; Glycerol 3-phosphate; Hydrogen Ion; Isotridecanoyl-CoA; LPA(i-13:0/0:0); NAD; NADH; PA(i-13:0/a-25:0); PG(i-13:0/a-25:0); PGP(i-13:0/a-25:0); Phosphate; Pyrophosphate; Water

## References
PMID 16678169, PMID 21173190, PMID 22409430, PMID 18238778, PMID 16460752, PMID 24549054, PMID 7772607, PMID 14702039, PMID 17974005